One subsystem of iMF721_SMBL3FBC2 (mfondi/CDKL5_recombinant_production), a genome-scale metabolic model of an organism or community that the file does not name: 16 reactions and 14 genes.
The model file names no subsystems; reactions are grouped by the subsystem or pathway that their identifiers have in BiGG, VMH, KEGG or MetaCyc, so a group may be only a fragment of its pathway.

- NADP + L-Aspartate -> NADPH + 2 H+ + Iminoaspartate in the cytosol. L-aspartate:NADP+ oxidoreductase (deaminating) (EC 1.4.1.21), encoded by PSHA_RS14950.
- 2 H2O + Phosphate + H+ + Quinolinate <-> Glycerone-phosphate + Iminoaspartate in the cytosol. quinolinate synthase (EC 2.5.1.72), encoded by PSHA_RS09155.
- NAD + L-Aspartate -> NADH + 2 H+ + Iminoaspartate in the cytosol. L-aspartate:NAD+ oxidoreductase (deaminating) (EC 1.4.1.21), encoded by PSHA_RS14950.
- O2 + L-Aspartate -> H2O2 + H+ + Iminoaspartate in the cytosol. L-aspartate oxidase (EC 1.4.3.16), encoded by PSHA_RS03540.
- ATP + NAD <-> NADP + ADP in the cytosol. ATP:NAD+ 2'-phosphotransferase (EC 2.7.1.23), encoded by PSHA_RS06020.
- NAD + NADPH <-> NADH + NADP in the cytosol. NADPH:NAD+ oxidoreductase (B-specific) (EC 1.6.1.1), encoded by PSHA_RS14220.
- H2O + NAD <-> AMP + Nicotinamide ribonucleotide in the cytosol. NAD+ phosphohydrolase (EC 3.6.1.22, 3.6.1.9), encoded by PSHA_RS05320 or PSHA_RS09515.
- H2O + Nicotinamide ribonucleotide -> Phosphate + H+ + N-Ribosylnicotinamide in the cytosol. Nicotinamide ribonucleotide phosphohydrolase (EC 3.1.3.5), encoded by PSHA_RS16500 or PSHA_RS10695.
- Phosphate + N-Ribosylnicotinamide <-> Nicotinamide + Ribose 1-phosphate in the cytosol. N-Ribosylnicotinamide:orthophosphate ribosyltransferase (EC 2.4.2.1), encoded by PSHA_RS15265.
- Phosphate + Nicotinate D-ribonucleoside <-> Niacin + Ribose 1-phosphate in the cytosol. Nicotinate D-ribonucleoside:orthophosphate ribosyltransferase (EC 2.4.2.1), encoded by PSHA_RS15265.
- ATP + Nicotinamide ribonucleotide <-> NAD + PPi in the cytosol. ATP:nicotinamide-nucleotide adenylyltransferase (EC 2.7.7.1, 2.7.7.18), encoded by PSHA_RS05025.
- ATP + Nicotinate ribonucleotide -> PPi + Deamido-NAD in the cytosol. ATP:nicotinamide-nucleotide adenylyltransferase (EC 2.7.7.18), encoded by PSHA_RS05025.
- ATP + NH3 + Deamido-NAD -> NAD + PPi + AMP in the cytosol. Deamino-NAD+:ammonia ligase (AMP-forming) (EC 6.3.1.5, 6.3.5.1), encoded by PSHA_RS00385.
- H2O + Deamido-NAD <-> AMP + Nicotinate ribonucleotide in the cytosol. Deamino-NAD+ nucleotidohydrolase (EC 3.6.1.22, 3.6.1.9), encoded by GapFill.
- CO2 + PPi + Nicotinate ribonucleotide <-> 2 H+ + PRPP + Quinolinate in the cytosol. Nicotinate-nucleotide:pyrophosphate phosphoribosyltransferase (EC 2.4.2.19), encoded by PSHA_RS01910.
- H2O + Nicotinate ribonucleotide <-> Phosphate + H+ + Nicotinate D-ribonucleoside in the cytosol. Nicotinate D-ribonucleotide phosphohydrolase (EC 3.1.3.5), encoded by PSHA_RS16500 or PSHA_RS10695.

Genes: PSHA_RS09155, PSHA_RS15265, PSHA_RS14950, PSHA_RS05025, PSHA_RS01910, PSHA_RS00385, PSHA_RS03540, PSHA_RS06020, PSHA_RS16500, PSHA_RS10695, PSHA_RS14220, PSHA_RS05320, PSHA_RS09515, GapFill

Subsystem: Nicotinate and nicotinamide metabolism